A KEGG organism pathway
Organism: Rhizobium sp. N731 (Prokaryotes > Bacteria > Alphaproteobacteria > Rhizobium)
Derived from the reference map by orthology, which does not show that the pathway is active here.

## Reactions
* Trinitrotoluene => 4-Hydroxylamino-2,6-dinitrotoluene. Trinitrotoluene + 2 NADPH + 2 H+ <=> 4-Hydroxylamino-2,6-dinitrotoluene + 2 NADP+ + H2O (R08014, EC 1.-.-.-). Catalysed by N-ethylmaleimide reductase: AMK02_CH03074.
* Trinitrotoluene => 4-Hydroxylamino-2,6-dinitrotoluene. Trinitrotoluene + 2 NADH + 2 H+ <=> 4-Hydroxylamino-2,6-dinitrotoluene + 2 NAD+ + H2O (R08017, EC 1.-.-.-). Catalysed by N-ethylmaleimide reductase: AMK02_CH03074.
* Trinitrotoluene => 2-Hydroxylamino-4,6-dinitrotoluene. Trinitrotoluene + 2 NADH + 2 H+ <=> 2-Hydroxylamino-4,6-dinitrotoluene + 2 NAD+ + H2O (R08042, EC 1.-.-.-). Catalysed by N-ethylmaleimide reductase: AMK02_CH03074.

This pathway is Nitrotoluene degradation - Rhizobium sp. N731.
KEGG pathway rhx00633
Class: Metabolism > Xenobiotics biodegradation and metabolism
